# Cardiolipin Biosynthesis CL(14:0/16:0/16:0/24:0) (SMP0008110, PW008968)

Organism: Saccharomyces cerevisiae
Category: Metabolite Pathway / Metabolic

## Summary
The biosynthesis of cardiolipin (CL) begins in the endoplasmic reticulum. Glycerone phosphate interacts with an NADPH resulting in the release of NADP and glycerol 3-phosphate. Glycerol 3-phosphate reacts with glycerol-3-phosphate O-acyltransferase resulting in the release of 1-acyl-sn-glycerol 3-phosphate (lysophosphatidic acid or LysoPA). The resulting compound reacts with an acyl-CoA via lysophosphatidate acyltransferase, resulting in the release of a phosphatidic acid (PA or 1,2-diacyl-sn-glycerol 3-phosphate). Phosphatidic acid is transported to the mitochondrial outer membrane. Once in, it gets transported into the mitochondrial inner membrane. The phosphatidic acid reacts with cytidine triphosphate through a phosphatidate cytidyltransferase resulting in the release of a CDP-diacylglycerol (CDP-DG). The resulting compound reacts with a glycerol 3-phosphate through a CDP-diacylglycerol-glycerol-3-phosphate 3-phosphatidyltransferase resulting in the release of cytidine monophosphate and phosphatidylglycerophosphate (PGP). PGP reacts with phosphatidylglycerophosphatase GEP4 resulting in the release of phosphatidylglycerol (PG). PG reacts with a CDP-DG through a cardiolipin synthase resulting in the release of CL and cytidine monophosphate. Cardiolipin remodelling begins with the removal of an acyl chain to form 1-monolysocardiolipin (1-MLCL) via the lipase Cld1p. This is followed by the enzyme Taz1p transferring an acyl chain from a phospholipid (e.g. phosphatidylcholine) to reform cardiolipin.

## Reactions and transport
1. Hydrogen Ion + Glycerone phosphate + NADPH => NADP + Glycerol 3-phosphate
2. (2E)-Hexadecenoyl-CoA + Glycerol 3-phosphate => Coenzyme A + 1-palmitoylglycerol 3-phosphate; enzyme: Glycerol-3-phosphate O-acyltransferase (GPT2, SCT1)
3. Palmityl-CoA + 1-palmitoylglycerol 3-phosphate => Coenzyme A + PA(14:0/16:0); enzyme: oleoyl-CoA: lysophosphatidate acyltransferase (LOA1, ALE1, TGL4, SLC1, TGL5)
4. Transport: PA(14:0/16:0) [Mitochondrial Outer Membrane] => PA(14:0/16:0) [Inner Membrane]; transporter: Ups1/Mdm35p heterodimer (UPS1, MDM35)
5. Transport: PA(14:0/16:0) [Endoplasmic Reticulum] => PA(14:0/16:0) [Mitochondrial Outer Membrane]; transporter: ERMES COMPLEX (MMM1, MDM12, MDM10, MDM34)
6. Cytidine triphosphate + Hydrogen Ion + PA(14:0/16:0) => CDP-DG(14:0/16:0) + Pyrophosphate; enzyme: Phosphatidate cytidylyltransferase (CDS1, TAM41); EC 2.7.7.41
7. CDP-DG(14:0/16:0) + Glycerol 3-phosphate => PGP(14:0/16:0) + Cytidine monophosphate + Hydrogen Ion; enzyme: CDP-diacylglycerol--glycerol-3-phosphate 3-phosphatidyltransferase (PGS1); EC 2.7.8.5
8. PGP(14:0/16:0) + Water => PG(14:0/16:0) + Phosphate; enzyme: Phosphatidylglycerophosphatase GEP4, mitochondrial (GEP4); EC 3.1.3.27
9. PG(14:0/16:0) + CDP-DG(16:0/24:0) => Cytidine monophosphate + CL(14:0/16:0/16:0/24:0) + Hydrogen Ion; enzyme: Cardiolipin synthase (CMP-forming) (CRD1); EC 2.7.8.41
10. CL(14:0/16:0/16:0/24:0) => CL(14:0/16:0/16:0/24:0) (the change is not specified)
11. CL(14:0/16:0/16:0/24:0) => 1-MLCL(0:0/16:0/16:0/24:0); enzyme: lipase Cldp1 (CENPK1137D_3078)
12. 1-MLCL(0:0/16:0/16:0/24:0) => 2-MLCL(16:0/16:0/24:0/0:0)
13. 2-MLCL(16:0/16:0/24:0/0:0) => 2-MLCL(16:0/16:0/24:0/0:0) (the change is not specified)
14. 2-MLCL(16:0/16:0/24:0/0:0) => CL(14:0/16:0/16:0/24:0); enzyme: transacylase Taz1p (CENPK1137D_1833)

## Proteins
Glycerol-3-phosphate O-acyltransferase 2 (GPT2, P36148); Glycerol-3-phosphate O-acyltransferase 1 (SCT1, P32784); acyl-CoA:lyso-phospholipid acyltransferase (ALE1, Q08548); Probable 1-acyl-sn-glycerol-3-phosphate acyltransferase (SLC1, P33333); Lipase 4 (TGL4, P36165); Lysophosphatidic acid:oleoyl-CoA acyltransferase 1 (LOA1, Q06508); Lipase 5 (TGL5, Q12043); CDP-diacylglycerol--glycerol-3-phosphate 3-phosphatidyltransferase (PGS1, P25578); Phosphatidate cytidylyltransferase, mitochondrial (TAM41, P53230); Phosphatidylglycerophosphatase GEP4, mitochondrial (GEP4, P38812); Protein UPS1, mitochondrial (UPS1, Q05776); Mitochondrial distribution and morphology protein 34 (MDM34, P53083); Phosphatidate cytidylyltransferase (CDS1, P38221); Mitochondrial distribution and morphology protein 35 (MDM35, O60200); Maintenance of mitochondrial morphology protein 1 (MMM1, P41800); Mitochondrial distribution and morphology protein 10 (MDM10, P18409); Mitochondrial distribution and morphology protein 12 (MDM12, Q92328); Cardiolipin synthase (CMP-forming) (CRD1, Q07560); lipase Cldp1 (CENPK1137D_3078, N1P9W4); transacylase Taz1p (CENPK1137D_1833, N1NWI7)

## Metabolites
(2E)-Hexadecenoyl-CoA; 1-MLCL(0:0/16:0/16:0/24:0); 1-palmitoylglycerol 3-phosphate; 2-MLCL(16:0/16:0/24:0/0:0); CDP-DG(14:0/16:0); CDP-DG(16:0/24:0); CL(14:0/16:0/16:0/24:0); Coenzyme A; Cytidine monophosphate; Cytidine triphosphate; Glycerol 3-phosphate; Glycerone phosphate; Hydrogen Ion; NADP; NADPH; PA(14:0/16:0); PG(14:0/16:0); PGP(14:0/16:0); Palmityl-CoA; Phosphate; Pyrophosphate; Water

## References
PMID 8196651, PMID 7961476, PMID 15210723, PMID 7476212, PMID 8789261, PMID 9169874, PMID 11544256, PMID 8196765, PMID 24374639, PMID 7608137, PMID 1332308, PMID 8972579, PMID 8203164